# 2-Oxocarboxylic acid metabolism - Candidatus Methanomassiliicoccus intestinalis Issoire-Mx1
KEGG pathway mer01210
Organism: Candidatus Methanomassiliicoccus intestinalis Issoire-Mx1 (Prokaryotes > Archaea > Thermoplasmatota > Methanomassiliicoccus)
Derived from the reference map by orthology, which does not show that the pathway is active here.
Class: Pathway map

[Valine/isoleucine biosynthesis, pyruvate => valine / 2-oxobutanoate => isoleucine (module M00019, complete in this genome)]
(1) Pyruvate => (S)-2-Acetolactate. (S)-2-Acetolactate + CO2 <=> 2 Pyruvate (R00226, EC 2.2.1.6). Catalysed by acetolactate synthase I/II/III large subunit: MMINT_02270, MMINT_12080; acetolactate synthase I/III small subunit: MMINT_12090.
(2) (S)-2-Acetolactate <=> 3-Hydroxy-3-methyl-2-oxobutanoic acid (R05071, EC 1.1.1.86). Catalysed by ketol-acid reductoisomerase: MMINT_02280.
(3) 3-Hydroxy-3-methyl-2-oxobutanoic acid => (R)-2,3-Dihydroxy-3-methylbutanoate. (R)-2,3-Dihydroxy-3-methylbutanoate + NADP+ <=> 3-Hydroxy-3-methyl-2-oxobutanoic acid + NADPH + H+ (R04440, EC 1.1.1.86). Catalysed by ketol-acid reductoisomerase: MMINT_02280.
Alternative to steps 2-3: (S)-2-Acetolactate => (R)-2,3-Dihydroxy-3-methylbutanoate. (R)-2,3-Dihydroxy-3-methylbutanoate + NADP+ <=> (S)-2-Acetolactate + NADPH + H+ (R04439, EC 1.1.1.86). Catalysed by ketol-acid reductoisomerase: MMINT_02280.
(4) (R)-2,3-Dihydroxy-3-methylbutanoate => 3-Methyl-2-oxobutanoic acid. (R)-2,3-Dihydroxy-3-methylbutanoate <=> 3-Methyl-2-oxobutanoic acid + H2O (R04441, EC 4.2.1.9). Catalysed by dihydroxy-acid dehydratase: MMINT_14670.
(5) 3-Methyl-2-oxobutanoic acid <=> L-Valine. L-Valine + 2-Oxoglutarate <=> 3-Methyl-2-oxobutanoic acid + L-Glutamate (R01214, EC 2.6.1.42). Catalysed by branched-chain amino acid aminotransferase: MMINT_00560, MMINT_14310.
(6) New starting compound: 2-Oxobutanoate => (S)-2-Aceto-2-hydroxybutanoate. Pyruvate + 2-Oxobutanoate <=> (S)-2-Aceto-2-hydroxybutanoate + CO2 (R08648, EC 2.2.1.6). Catalysed by acetolactate synthase I/II/III large subunit: MMINT_02270, MMINT_12080; acetolactate synthase I/III small subunit: MMINT_12090.
(7) (S)-2-Aceto-2-hydroxybutanoate <=> (R)-3-Hydroxy-3-methyl-2-oxopentanoate (R05069, EC 1.1.1.86). Catalysed by ketol-acid reductoisomerase: MMINT_02280.
(8) (R)-3-Hydroxy-3-methyl-2-oxopentanoate => (R)-2,3-Dihydroxy-3-methylpentanoate. (R)-2,3-Dihydroxy-3-methylpentanoate + NADP+ <=> (R)-3-Hydroxy-3-methyl-2-oxopentanoate + NADPH + H+ (R05068, EC 1.1.1.86). Catalysed by ketol-acid reductoisomerase: MMINT_02280.
(9) (R)-2,3-Dihydroxy-3-methylpentanoate => (S)-3-Methyl-2-oxopentanoic acid. (R)-2,3-Dihydroxy-3-methylpentanoate <=> (S)-3-Methyl-2-oxopentanoic acid + H2O (R05070, EC 4.2.1.9). Catalysed by dihydroxy-acid dehydratase: MMINT_14670.
(10) (S)-3-Methyl-2-oxopentanoic acid <=> L-Isoleucine. L-Isoleucine + 2-Oxoglutarate <=> (S)-3-Methyl-2-oxopentanoic acid + L-Glutamate (R02199, EC 2.6.1.42). Catalysed by branched-chain amino acid aminotransferase: MMINT_00560, MMINT_14310.

[Ornithine biosynthesis, glutamate => ornithine (module M00028, complete in this genome)]
(1) L-Glutamate => N-Acetyl-L-glutamate. Acetyl-CoA + L-Glutamate <=> CoA + N-Acetyl-L-glutamate (R00259, EC 2.3.1.1). Catalysed by glutamate N-acetyltransferase / amino-acid N-acetyltransferase: MMINT_07650.
(2) N-Acetyl-L-glutamate => N-Acetyl-L-glutamate 5-phosphate. ATP + N-Acetyl-L-glutamate <=> ADP + N-Acetyl-L-glutamate 5-phosphate (R02649, EC 2.7.2.8). Catalysed by acetylglutamate kinase: MMINT_07660.
(3) N-Acetyl-L-glutamate 5-phosphate => N-Acetyl-L-glutamate 5-semialdehyde. N-Acetyl-L-glutamate 5-semialdehyde + Orthophosphate + NADP+ <=> N-Acetyl-L-glutamate 5-phosphate + NADPH + H+ (R03443, EC 1.2.1.38). Catalysed by N-acetyl-gamma-glutamyl-phosphate reductase: argC (MMINT_07640).
(4) N-Acetyl-L-glutamate 5-semialdehyde => N-Acetylornithine. N-Acetylornithine + 2-Oxoglutarate <=> N-Acetyl-L-glutamate 5-semialdehyde + L-Glutamate (R02283, EC 2.6.1.11). Catalysed by acetylornithine/N-succinyldiaminopimelate aminotransferase: MMINT_07670.
(5) N-Acetylornithine => L-Ornithine. N-Acetylornithine + H2O <=> Acetate + L-Ornithine (R00669, EC 3.5.1.16). Catalysed by acetylornithine deacetylase: MMINT_17900. Alternatively: N-Acetylornithine + L-Glutamate <=> L-Ornithine + N-Acetyl-L-glutamate (R02282, EC 2.3.1.35). Catalysed by glutamate N-acetyltransferase / amino-acid N-acetyltransferase: MMINT_07650.

[Citrate cycle, first carbon oxidation, oxaloacetate => 2-oxoglutarate (module M00010, complete in this genome)]
(1) Oxaloacetate + Acetyl-CoA => Citrate. Citrate + CoA <=> Acetyl-CoA + H2O + Oxaloacetate (R00351, EC 2.3.3.1, 2.3.3.5). Catalysed by citrate synthase: MMINT_18640.
(2) Citrate => Isocitrate. Citrate <=> cis-Aconitate + H2O (R01325, EC 4.2.1.3). Catalysed by aconitate hydratase: MMINT_07370. Then: Isocitrate <=> cis-Aconitate + H2O (R01900, EC 4.2.1.3). Catalysed by aconitate hydratase: MMINT_07370. Alternatively: Citrate <=> Isocitrate (R01324, EC 4.2.1.3). Catalysed by aconitate hydratase: MMINT_07370.
(3) Isocitrate => 2-Oxoglutarate. Isocitrate + NAD+ <=> 2-Oxoglutarate + CO2 + NADH + H+ (R00709, EC 1.1.1.41). Catalysed by isocitrate dehydrogenase (NAD+): MMINT_05170.

[Leucine biosynthesis, 2-oxoisovalerate => 2-oxoisocaproate (module M00432, complete in this genome)]
(1) 3-Methyl-2-oxobutanoic acid + Acetyl-CoA => alpha-Isopropylmalate. alpha-Isopropylmalate + CoA <=> Acetyl-CoA + 3-Methyl-2-oxobutanoic acid + H2O (R01213, EC 2.3.3.13). Catalysed by 2-isopropylmalate synthase: MMINT_05020, MMINT_13330.
(2) alpha-Isopropylmalate => (2R,3S)-3-Isopropylmalate. alpha-Isopropylmalate <=> 2-Isopropylmaleate + H2O (R03968, EC 4.2.1.33). Catalysed by 3-isopropylmalate/(R)-2-methylmalate dehydratase large subunit: MMINT_13340; 3-isopropylmalate/(R)-2-methylmalate dehydratase small subunit: MMINT_13350. Then: (2R,3S)-3-Isopropylmalate <=> 2-Isopropylmaleate + H2O (R04001, EC 4.2.1.33). Catalysed by 3-isopropylmalate/(R)-2-methylmalate dehydratase large subunit: MMINT_13340; 3-isopropylmalate/(R)-2-methylmalate dehydratase small subunit: MMINT_13350.
(3) (2R,3S)-3-Isopropylmalate => 4-Methyl-2-oxopentanoate. (2R,3S)-3-Isopropylmalate + NAD+ <=> (2S)-2-Isopropyl-3-oxosuccinate + NADH + H+ (R04426, EC 1.1.1.85). Catalysed by 3-isopropylmalate dehydrogenase: MMINT_13360. Then: 4-Methyl-2-oxopentanoate + CO2 <=> (2S)-2-Isopropyl-3-oxosuccinate (R01652). Non-enzymatic.

[Isoleucine biosynthesis, pyruvate => 2-oxobutanoate (module M00535, partly present)]
(1) Pyruvate => (R)-2-Methylmalate. Reaction R07399. No gene is listed for this step.
(2) (R)-2-Methylmalate => 2-Methylmaleate. (R)-2-Methylmalate <=> 2-Methylmaleate + H2O (R03896, EC 4.2.1.35). Catalysed by 3-isopropylmalate/(R)-2-methylmalate dehydratase large subunit: MMINT_13340; 3-isopropylmalate/(R)-2-methylmalate dehydratase small subunit: MMINT_13350.
(3) 2-Methylmaleate => D-erythro-3-Methylmalate. 2-Methylmaleate + H2O <=> D-erythro-3-Methylmalate (R03898, EC 4.2.1.35). Catalysed by 3-isopropylmalate/(R)-2-methylmalate dehydratase large subunit: MMINT_13340; 3-isopropylmalate/(R)-2-methylmalate dehydratase small subunit: MMINT_13350.
(4) D-erythro-3-Methylmalate => 2-Oxobutanoate. 2-Oxobutanoate + CO2 + NADH + H+ <=> D-erythro-3-Methylmalate + NAD+ (R00994, EC 1.1.1.85). Catalysed by 3-isopropylmalate dehydrogenase: MMINT_13360.

[Further reactions]
4-Phospho-L-aspartate => L-Aspartate 4-semialdehyde. L-Aspartate 4-semialdehyde + Orthophosphate + NADP+ <=> 4-Phospho-L-aspartate + NADPH + H+ (R02291, EC 1.2.1.11). Catalysed by aspartate-semialdehyde dehydrogenase: MMINT_14470.
2-Oxoglutarate <=> L-Glutamate. L-Alanine + 2-Oxoglutarate <=> Pyruvate + L-Glutamate (R00258, EC 2.6.1.2). Catalysed by alanine-synthesizing transaminase: MMINT_07890.
Links 2-Oxoglutarate + L-Phenylalanine and L-Glutamate + Phenylpyruvate. L-Phenylalanine + 2-Oxoglutarate <=> Phenylpyruvate + L-Glutamate (R00694, EC 2.6.1.1). Catalysed by aspartate aminotransferase: MMINT_01710, MMINT_07580.
Links 2-Oxoglutarate + L-Tyrosine and L-Glutamate + 3-(4-Hydroxyphenyl)pyruvate. L-Tyrosine + 2-Oxoglutarate <=> 3-(4-Hydroxyphenyl)pyruvate + L-Glutamate (R00734, EC 2.6.1.1). Catalysed by aspartate aminotransferase: MMINT_01710, MMINT_07580.
2-Oxoglutarate => Succinyl-CoA. 2 Reduced ferredoxin + Succinyl-CoA + CO2 + 2 H+ <=> 2 Oxidized ferredoxin + 2-Oxoglutarate + CoA (R01197, EC 1.2.7.11, 1.2.7.3). Catalysed by 2-oxoglutarate/2-oxoacid ferredoxin oxidoreductase subunit alpha: MMINT_08420; 2-oxoglutarate/2-oxoacid ferredoxin oxidoreductase subunit beta: MMINT_08430; 2-oxoglutarate ferredoxin oxidoreductase subunit delta: MMINT_08410; 2-oxoglutarate ferredoxin oxidoreductase subunit gamma: MMINT_08440.
Pyruvate => Acetyl-CoA. 2 Reduced ferredoxin + Acetyl-CoA + CO2 + 2 H+ <=> 2 Oxidized ferredoxin + Pyruvate + CoA (R01196, EC 1.2.7.1, 1.2.7.11). Catalysed by pyruvate ferredoxin oxidoreductase alpha subunit: MMINT_03660, MMINT_12460; pyruvate ferredoxin oxidoreductase beta subunit: MMINT_03670; pyruvate ferredoxin oxidoreductase delta subunit: MMINT_03650; pyruvate ferredoxin oxidoreductase gamma subunit: MMINT_03640, MMINT_12440; 2-oxoglutarate/2-oxoacid ferredoxin oxidoreductase subunit alpha: MMINT_08420; 2-oxoglutarate/2-oxoacid ferredoxin oxidoreductase subunit beta: MMINT_08430.
3-Methyl-2-oxobutanoic acid => 2-Methylpropanoyl-CoA. 3-Methyl-2-oxobutanoic acid + CoA + 2 Oxidized ferredoxin <=> 2-Methylpropanoyl-CoA + CO2 + 2 Reduced ferredoxin + H+ (R07160, EC 1.2.7.7). Catalysed by 2-oxoisovalerate ferredoxin oxidoreductase beta subunit: MMINT_12470; 2-oxoisovalerate ferredoxin oxidoreductase delta subunit: vorD (MMINT_12450).
2-Oxobutanoate => Propanoyl-CoA. 2 Oxidized ferredoxin + 2-Oxobutanoate + CoA <=> 2 Reduced ferredoxin + Propanoyl-CoA + CO2 + 2 H+ (R01199, EC 1.2.7.1). Catalysed by pyruvate ferredoxin oxidoreductase alpha subunit: MMINT_03660, MMINT_12460; pyruvate ferredoxin oxidoreductase beta subunit: MMINT_03670; pyruvate ferredoxin oxidoreductase delta subunit: MMINT_03650; pyruvate ferredoxin oxidoreductase gamma subunit: MMINT_03640, MMINT_12440.
2-Oxobutanoate <=> (S)-2-Aminobutanoate. (S)-2-Aminobutanoate + 2-Oxoglutarate <=> 2-Oxobutanoate + L-Glutamate (R10991, EC 2.6.1.42). Catalysed by branched-chain amino acid aminotransferase: MMINT_00560, MMINT_14310.
(S)-3-Methyl-2-oxopentanoic acid => (S)-2-Methylbutanoyl-CoA. (S)-3-Methyl-2-oxopentanoic acid + CoA + 2 Oxidized ferredoxin <=> (S)-2-Methylbutanoyl-CoA + CO2 + 2 Reduced ferredoxin + H+ (R08567, EC 1.2.7.7). Catalysed by 2-oxoisovalerate ferredoxin oxidoreductase beta subunit: MMINT_12470; 2-oxoisovalerate ferredoxin oxidoreductase delta subunit: vorD.
Oxaloacetate <=> L-Aspartate. L-Aspartate + 2-Oxoglutarate <=> Oxaloacetate + L-Glutamate (R00355, EC 2.6.1.1). Catalysed by aspartate aminotransferase: MMINT_01710, MMINT_07580.
alpha-Isopropylmalate => (2R,3S)-3-Isopropylmalate. (2R,3S)-3-Isopropylmalate <=> alpha-Isopropylmalate (R10170, EC 4.2.1.33). Catalysed by 3-isopropylmalate/(R)-2-methylmalate dehydratase large subunit: MMINT_13340; 3-isopropylmalate/(R)-2-methylmalate dehydratase small subunit: MMINT_13350.
(2R,3S)-3-Isopropylmalate => 4-Methyl-2-oxopentanoate. (2R,3S)-3-Isopropylmalate + NAD+ <=> 4-Methyl-2-oxopentanoate + CO2 + NADH + H+ (R10052, EC 1.1.1.85). Catalysed by 3-isopropylmalate dehydrogenase: MMINT_13360.
4-Methyl-2-oxopentanoate <=> L-Leucine. L-Leucine + 2-Oxoglutarate <=> 4-Methyl-2-oxopentanoate + L-Glutamate (R01090, EC 2.6.1.42). Catalysed by branched-chain amino acid aminotransferase: MMINT_00560, MMINT_14310.
4-Methyl-2-oxopentanoate => 3-Methylbutanoyl-CoA. 4-Methyl-2-oxopentanoate + CoA + 2 Oxidized ferredoxin <=> 3-Methylbutanoyl-CoA + CO2 + 2 Reduced ferredoxin + H+ (R08566, EC 1.2.7.7). Catalysed by 2-oxoisovalerate ferredoxin oxidoreductase beta subunit: MMINT_12470; 2-oxoisovalerate ferredoxin oxidoreductase delta subunit: vorD.
2-(2'-Methylthio)ethylmalic acid <=> 3-(2'-Methylthio)ethylmalic acid (R08620, EC 4.2.1.170). Catalysed by 3-isopropylmalate/(R)-2-methylmalate dehydratase large subunit: MMINT_13340.
Links 2-Oxo-5-methylthiopentanoic acid and Homomethionine. 2-Oxo-5-methylthiopentanoic acid + L-Amino acid <=> Homomethionine + 2-Oxo acid (R08622, EC 2.6.1.-). Catalysed by branched-chain amino acid aminotransferase: MMINT_00560, MMINT_14310.
2-(3'-Methylthio)propylmalic acid <=> 3-(3'-Methylthio)propylmalic acid (R08624, EC 4.2.1.170). Catalysed by 3-isopropylmalate/(R)-2-methylmalate dehydratase large subunit: MMINT_13340.
Links 2-Oxo-6-methylthiohexanoic acid and Dihomomethionine. 2-Oxo-6-methylthiohexanoic acid + L-Amino acid <=> Dihomomethionine + 2-Oxo acid (R08626, EC 2.6.1.-). Catalysed by branched-chain amino acid aminotransferase: MMINT_00560, MMINT_14310.
2-(4'-Methylthio)butylmalic acid <=> 3-(4'-Methylthio)butylmalic acid (R08628, EC 4.2.1.170). Catalysed by 3-isopropylmalate/(R)-2-methylmalate dehydratase large subunit: MMINT_13340.
2-(5'-Methylthio)pentylmalic acid <=> 3-(5'-Methylthio)pentylmalic acid (R08634, EC 4.2.1.170). Catalysed by 3-isopropylmalate/(R)-2-methylmalate dehydratase large subunit: MMINT_13340.
2-(6'-Methylthio)hexylmalic acid <=> 3-(6'-Methylthio)hexylmalic acid (R08641, EC 4.2.1.170). Catalysed by 3-isopropylmalate/(R)-2-methylmalate dehydratase large subunit: MMINT_13340.
2-(7'-Methylthio)heptylmalic acid <=> 3-(7'-Methylthio)heptylmalic acid (R08645, EC 4.2.1.170). Catalysed by 3-isopropylmalate/(R)-2-methylmalate dehydratase large subunit: MMINT_13340.

[Modules complete in this genome]
Valine/isoleucine biosynthesis, pyruvate => valine / 2-oxobutanoate => isoleucine (M00019)
Ornithine biosynthesis, glutamate => ornithine (M00028)
Citrate cycle, first carbon oxidation, oxaloacetate => 2-oxoglutarate (M00010)
Leucine biosynthesis, 2-oxoisovalerate => 2-oxoisocaproate (M00432)
Pyruvate oxidation, pyruvate => acetyl-CoA (M00307)
